# Lysine degradation - Streptomyces sp. CFMR 7
KEGG pathway scz00310
Organism: Streptomyces sp. CFMR 7 (Prokaryotes > Bacteria > Actinomycetota > Streptomyces)
Derived from the reference map by orthology, which does not show that the pathway is active here.
Class: Metabolism > Amino acid metabolism

## Lysine degradation, bacteria, L-lysine => glutarate => succinate/acetyl-CoA (module M00957, partly present)
1. L-Lysine => 5-Aminopentanamide. L-Lysine + Oxygen <=> 5-Aminopentanamide + CO2 + H2O (R00449, EC 1.13.12.2). Catalysed by lysine 2-monooxygenase: ABE83_30770.
2. 5-Aminopentanamide => 5-Aminopentanoate. 5-Aminopentanamide + H2O <=> 5-Aminopentanoate + Ammonia (R02273, EC 3.5.1.30). Catalysed by 5-aminopentanamidase: ABE83_30765.
3. 5-Aminopentanoate <=> 5-Oxopentanoate. 5-Aminopentanoate + 2-Oxoglutarate <=> 5-Oxopentanoate + L-Glutamate (R02274, EC 2.6.1.48). Catalysed by 4-aminobutyrate aminotransferase / (S)-3-amino-2-methylpropionate transaminase / 5-aminovalerate transaminase: ABE83_09040.
4. 5-Oxopentanoate <=> Glutarate. 5-Oxopentanoate + NAD+ + H2O <=> Glutarate + NADH + H+ (R02401, EC 1.2.1.20). Catalysed by succinate-semialdehyde dehydrogenase / glutarate-semialdehyde dehydrogenase: gabD2 (ABE83_13445), gabD2 (ABE83_33385), gabD2 (ABE83_07245), ABE83_33845.
5. Glutarate + 2-Oxoglutarate => (S)-2-Hydroxyglutarate + Succinate. Reaction R12216. No gene is listed for this step.
6. (S)-2-Hydroxyglutarate => 2-Oxoglutarate. (S)-2-Hydroxyglutarate + Quinone <=> 2-Oxoglutarate + Hydroquinone (R12217, EC 1.1.5.13). Catalysed by (S)-2-hydroxyglutarate dehydrogenase: ABE83_16795.
7. From the product of step 4: Glutarate => Glutaryl-CoA. Reaction R13035. No gene is listed for this step.
8. Glutaryl-CoA => Crotonoyl-CoA. Glutaryl-CoA + Electron-transferring flavoprotein <=> Crotonoyl-CoA + Reduced electron-transferring flavoprotein + CO2 (R02488, EC 1.3.8.6). Catalysed by glutaryl-CoA dehydrogenase: ABE83_29280.
9. Crotonoyl-CoA => (S)-3-Hydroxybutanoyl-CoA. (S)-3-Hydroxybutanoyl-CoA <=> Crotonoyl-CoA + H2O (R03026, EC 4.2.1.17). Catalysed by enoyl-CoA hydratase: ABE83_05030, ABE83_10310; 3-hydroxyacyl-CoA dehydrogenase / enoyl-CoA hydratase / 3-hydroxybutyryl-CoA epimerase: ABE83_07960, ABE83_07220, ABE83_03825.
10. (S)-3-Hydroxybutanoyl-CoA <=> Acetoacetyl-CoA. (S)-3-Hydroxybutanoyl-CoA + NAD+ <=> Acetoacetyl-CoA + NADH + H+ (R01975, EC 1.1.1.35). Catalysed by 3-hydroxyacyl-CoA dehydrogenase / enoyl-CoA hydratase / 3-hydroxybutyryl-CoA epimerase: ABE83_07960, ABE83_07220, ABE83_03825.
11. Acetoacetyl-CoA => Acetyl-CoA. 2 Acetyl-CoA <=> CoA + Acetoacetyl-CoA (R00238, EC 2.3.1.9). Catalysed by acetyl-CoA C-acetyltransferase: ABE83_21300, ABE83_34035, ABE83_26250, ABE83_07965, ABE83_27920, ABE83_05915, ABE83_10590, ABE83_07225, ABE83_22615, ABE83_03830.

## Further reactions
Enzyme N6-(dihydrolipoyl)lysine => Enzyme N6-(lipoyl)lysine. Enzyme N6-(dihydrolipoyl)lysine + NAD+ <=> Enzyme N6-(lipoyl)lysine + NADH + H+ (R07618, EC 1.8.1.4). Catalysed by dihydrolipoyl dehydrogenase: ABE83_27105.
4-Trimethylammoniobutanal => 4-Trimethylammoniobutanoate. 4-Trimethylammoniobutanal + NAD+ + H2O <=> 4-Trimethylammoniobutanoate + NADH + H+ (R03283, EC 1.2.1.3). Catalysed by aldehyde dehydrogenase (NAD+): ABE83_20545, ABE83_29505, ABE83_24895, ABE83_30755, ABE83_20350, ABE83_12820, ABE83_26285.
